One subsystem of blankName (SysBioChalmers/Yarrowia_Multifactor), a genome-scale metabolic model of Yarrowia lipolytica CLIB122: 29 reactions and 11 genes.

- ATP + 5-formyltetrahydrofolic acid + 0.655062 prot_Q6CAN2 → ADP + 5,10-methenyl-THF + phosphate in the cytoplasm. 5-formethyltetrahydrofolate cyclo-ligase, encoded by YALI0D01309g.
- 5,10-methenyl-THF + H2O + 5.84846 prot_F2Z650 → H+_p+1 + 10-formyl-THF in the cytoplasm. methenyltetrahydrofolate cyclohydrolase, encoded by YALI0E01056g.
- H+_p+1 + 10-formyl-THF + 5.00624 prot_F2Z650 → 5,10-methenyl-THF + H2O in the cytoplasm. methenyltetrahydrofolate cyclohydrolase (reversible), encoded by YALI0E01056g.
- 5,10-methenyl-THF + H2O + 3.29289 prot_Q6BZU8 → H+_p+1 + 10-formyl-THF in the cytoplasm. methenyltetrahydrofolate cyclohydrolase, encoded by YALI0F30745g.
- H+_p+1 + 10-formyl-THF + 2.67028 prot_Q6BZU8 → 5,10-methenyl-THF + H2O in the cytoplasm. methenyltetrahydrofolate cyclohydrolase (reversible), encoded by YALI0F30745g.
- 5,10-methenyl-THF + NADPH + 5.84846 prot_F2Z650 → 5,10-methylenetetrahydrofolate + NADP(+) in the cytoplasm. methylenetetrahydrofolate dehydrogenase (NADP) (reversible), encoded by YALI0E01056g.
- NAD + 5,10-methylenetetrahydrofolate + 1.2139 prot_Q6CEX7 → H+_p+1 + NADH + 5,10-methenyl-THF in the cytoplasm. methylenetetrahydrofolate dehydrogenase (NAD), encoded by YALI0B12078g.
- 2 H+_p+1 + 5,10-methylenetetrahydrofolate + NADPH + 16.5949 prot_Q6CEM7 → 5-methyltetrahydrofolate + NADP(+) in the cytoplasm. 5,10-methylenetetrahydrofolate reductase (NADPH), encoded by YALI0B14465g.
- 5,10-methylenetetrahydrofolate + NADP(+) + 4.97785 prot_F2Z650 → 5,10-methenyl-THF + NADPH in the cytoplasm. methylenetetrahydrofolate dehydrogenase (NADP), encoded by YALI0E01056g.
- 5,10-methenyl-THF + NADPH + 3.29289 prot_Q6BZU8 → 5,10-methylenetetrahydrofolate + NADP(+) in the cytoplasm. methylenetetrahydrofolate dehydrogenase (NADP) (reversible), encoded by YALI0F30745g.
- 5,10-methylenetetrahydrofolate + NADP(+) + 2.54463 prot_Q6BZU8 → 5,10-methenyl-THF + NADPH in the cytoplasm. methylenetetrahydrofolate dehydrogenase (NADP), encoded by YALI0F30745g.
- 5,10-methenyl-THF + H2O + 5-phospho-ribosyl-glycineamide + 59.5642 prot_A0A1D8ND08 → 2 H+_p+1 + 5'-phosphoribosyl-N-formylglycineamide + THF in the cytoplasm. phosphoribosylglycinamide formyltransferase 1, encoded by YALI1D03865g.
- 2 H+_p+1 + 5,10-methylenetetrahydrofolate + NADPH + 5.27524 prot_Q6CG63 → 5-methyltetrahydrofolate + NADP(+) in the cytoplasm. 5,10-methylenetetrahydrofolate reductase (NADPH), encoded by YALI0B00572g.
- NADP(+) + dihydrofolic acid + 26.6162 prot_Q6CBD9 → H+_p+1 + NADPH + THF in the cytoplasm. dihydrofolate:NADP+ oxidoreductase, encoded by YALI0C19712g. Closed in the default model.
- ATP + formate + THF + 4.57758 prot_F2Z650 → ADP + phosphate + 10-formyl-THF in the cytoplasm. formate-tetrahydrofolate ligase, encoded by YALI0E01056g.
- ATP + formate + THF + 4.96496 prot_Q6BZU8 → ADP + phosphate + 10-formyl-THF in the cytoplasm. formate-tetrahydrofolate ligase, encoded by YALI0F30745g.
- H2O [mitochondrion] + 5,10-methenyl-THF [mitochondrion] + 30.0972 prot_Q6C340 [cytoplasm] → H+_p+1 [mitochondrion] + 5-formyltetrahydrofolic acid [mitochondrion]. tetrahydrofolate aminomethyltransferase, encoded by YALI0F02849g.
- H+_p+1 [mitochondrion] + 10-formyl-THF [mitochondrion] + 5.00624 prot_F2Z650 [cytoplasm] → H2O [mitochondrion] + 5,10-methenyl-THF [mitochondrion]. methenyltetrahydrifikate cyclohydrolase (reversible), encoded by YALI0E01056g.
- H2O [mitochondrion] + 5,10-methenyl-THF [mitochondrion] + 5.84846 prot_F2Z650 [cytoplasm] → H+_p+1 [mitochondrion] + 10-formyl-THF [mitochondrion]. methenyltetrahydrifikate cyclohydrolase, encoded by YALI0E01056g.
- H+_p+1 [mitochondrion] + 10-formyl-THF [mitochondrion] + 2.67028 prot_Q6BZU8 [cytoplasm] → H2O [mitochondrion] + 5,10-methenyl-THF [mitochondrion]. methenyltetrahydrifikate cyclohydrolase (reversible), encoded by YALI0F30745g.
- H2O [mitochondrion] + 5,10-methenyl-THF [mitochondrion] + 3.29289 prot_Q6BZU8 [cytoplasm] → H+_p+1 [mitochondrion] + 10-formyl-THF [mitochondrion]. methenyltetrahydrifikate cyclohydrolase, encoded by YALI0F30745g.
- 10-formyl-THF [mitochondrion] + Met-tRNA(Met)_C20H30N6O11PSR(C5H8O6PR)n [mitochondrion] + 3.46144 prot_Q6C2L5 [cytoplasm] → THF [mitochondrion] + H+_p+1 [mitochondrion] + fMet-tRNA(fMet) [mitochondrion]. methionyl-tRNA formyltransferase, encoded by YALI0F06820g.
- THF [mitochondrion] + ATP [mitochondrion] + formate [mitochondrion] + 4.57758 prot_F2Z650 [cytoplasm] → ADP [mitochondrion] + 10-formyl-THF [mitochondrion] + phosphate [mitochondrion]. formate-tetrahydrofolate ligase, encoded by YALI0E01056g.
- THF [mitochondrion] + ATP [mitochondrion] + formate [mitochondrion] + 4.96496 prot_Q6BZU8 [cytoplasm] → ADP [mitochondrion] + 10-formyl-THF [mitochondrion] + phosphate [mitochondrion]. formate-tetrahydrofolate ligase, encoded by YALI0F30745g.
- NADPH [mitochondrion] + 5,10-methenyl-THF [mitochondrion] + 5.84846 prot_F2Z650 [cytoplasm] → 5,10-methylenetetrahydrofolate [mitochondrion] + NADP(+) [mitochondrion]. methylenetetrahydrofolate dehydrogenase (NADP) (reversible), encoded by YALI0E01056g.
- 5,10-methylenetetrahydrofolate [mitochondrion] + NADP(+) [mitochondrion] + 4.97785 prot_F2Z650 [cytoplasm] → NADPH [mitochondrion] + 5,10-methenyl-THF [mitochondrion]. methylenetetrahydrofolate dehydrogenase (NADP), encoded by YALI0E01056g.
- NADPH [mitochondrion] + 5,10-methenyl-THF [mitochondrion] + 3.29289 prot_Q6BZU8 [cytoplasm] → 5,10-methylenetetrahydrofolate [mitochondrion] + NADP(+) [mitochondrion]. methylenetetrahydrofolate dehydrogenase (NADP) (reversible), encoded by YALI0F30745g.
- 5,10-methylenetetrahydrofolate [mitochondrion] + NADP(+) [mitochondrion] + 2.54463 prot_Q6BZU8 [cytoplasm] → NADPH [mitochondrion] + 5,10-methenyl-THF [mitochondrion]. methylenetetrahydrofolate dehydrogenase (NADP), encoded by YALI0F30745g.
- NADP(+) [mitochondrion] + dihydrofolic acid [mitochondrion] + 2.04856 prot_Q6CC38 [cytoplasm] → THF [mitochondrion] + NADPH [mitochondrion] + H+_p+1 [mitochondrion]. dihydrofolate:NADP+ oxidoreductase, encoded by YALI0C12771g. Closed in the default model.

Subsystem: One carbon pool by folate